One subsystem of Turicibacter_0 (cgj-tang/MAMBO_MCMC_run), a genome-scale metabolic model of an organism or community that the file does not name: 7 reactions and 6 genes.
The model file names no subsystems; reactions are grouped by the subsystem or pathway that their identifiers have in BiGG, VMH, KEGG or MetaCyc, so a group may be only a fragment of its pathway.

1. Formate:tetrahydrofolate ligase (ADP-forming), EC 6.3.4.3
   ATP + Formate + Tetrahydrofolate <=> ADP + Phosphate + 10-Formyltetrahydrofolate  (cytosol_0)
   Genes: kb|g.3046.peg.472

2. 5,10-Methenyltetrahydrofolate 5-hydrolase(decyclizing), EC 3.5.4.9
   H2O + 5-10-Methenyltetrahydrofolate <=> H+ + 10-Formyltetrahydrofolate  (cytosol_0)
   Genes: ((kb|g.3046.peg.1732) and (kb|g.3046.peg.1732)) or (kb|g.3046.peg.472)

3. 5,10-methylenetetrahydrofolate:NADP+ oxidoreductase, EC 1.5.1.5
   NADP + 5-10-Methylenetetrahydrofolate <=> NADPH + 5-10-Methenyltetrahydrofolate  (cytosol_0)
   Genes: (kb|g.3046.peg.1732) and (kb|g.3046.peg.1732)

4. 5-Formyltetrahydrofolate cyclo-ligase (ADP-forming), EC 6.3.3.2
   ATP + 5-Formyltetrahydrofolate => ADP + Phosphate + 5-10-Methenyltetrahydrofolate  (cytosol_0)
   Genes: kb|g.3046.peg.2590

5. 5,6,7,8-Tetrahydrofolate:NADP+ oxidoreductase, EC 1.5.1.3
   NADP + Tetrahydrofolate <=> NADPH + H+ + Dihydrofolate  (cytosol_0)
   Genes: ((kb|g.3046.peg.1815) or (kb|g.3046.peg.827)) or (kb|g.3046.peg.1695)

6. Dihydrofolate:NADP+ oxidoreductase, EC 1.5.1.3
   NADP + Dihydrofolate <=> NADPH + H+ + Folate  (cytosol_0)
   Genes: ((kb|g.3046.peg.1815) or (kb|g.3046.peg.827)) or (kb|g.3046.peg.1695)

7. 5-methyltetrahydrofolate:NAD+ oxidoreductase, EC 1.5.1.20
   NADH + H+ + 5-10-Methylenetetrahydrofolate => NAD + 5-Methyltetrahydrofolate  (cytosol_0)
   Genes: unknown gene

Subsystem: One carbon pool by folate